One subsystem of AGORA2 Clostridium sp HGF2, a genome-scale metabolic model of Clostridium sp HGF2, version 2.01: 4 reactions and 2 genes.

1. Chloramphenicol Microbiota nitroreduction
   Chloramphenicol + H+ + NADPH ⇌ H2O + NADP+ + Nitrosochloramphenicol  (cytosol)
   Genes: 908340.3.631.peg

2. Clonazepam Microbiota nitroreduction
   Clonazepam + 3 H+ + 3 NADPH ⇌ 7-Aminoclonazepam + 2 H2O + 3 NADP+  (cytosol)
   Genes: 908340.3.631.peg

3. Cytidine Deaminase (Gemcitabine)
   Gemcitabine + H2O + H+ → 2,2-Difluorodeoxyuridine + Ammonium  (cytosol)
   Genes: 908340.3.321.peg

4. Nitrazepam Microbiota nitroreduction
   3 H+ + 3 NADPH + Nitrazepam, Benzalin, Neozepam ⇌ 7-Amino Nitrozepam + 2 H2O + 3 NADP+  (cytosol)
   Genes: 908340.3.631.peg

Subsystem: Drug metabolism